One subsystem of PlantCoreMetabolism v1.3.0 (sshameer/Sorghum), a genome-scale metabolic model of Zea mays: 5 reactions and 2 genes.

1. ORNITHINE-GLU-AMINOTRANSFORASE-RXN:Ornithine--oxo-acid aminotransferase, EC 2.6.1.13
   L-ORNITHINE + 2-KETOGLUTARATE ⇌ L GLUTAMATE GAMMA SEMIALDEHYDE + L-Glutamate  (mitochondrion)

2. SPONTPRO-RXN:NIL
   L GLUTAMATE GAMMA SEMIALDEHYDE ⇌ H+ + L-DELTA-PYRROLINE_5-CARBOXYLATE + H2O  (mitochondrion)

3. SPONTPRO-RXN:NIL
   L-GLUTAMATE-GAMMA-SEMIALDEHYDE_c ⇌ L-DELTA1-PYRROLINE-5-CARBOXYLATE_c + H2O  (cytoplasm)

4. PYRROLINECARBREDUCT-RXN:Pyrroline-5-carboxylate reductase, EC 1.5.1.2
   L-DELTA1-PYRROLINE-5-CARBOXYLATE_c + NADH + H+ → NAD + L-Proline  (cytoplasm)
   Genes: Zm00001d043756 or Zm00001d042117

5. PYRROLINECARBREDUCT-RXN:Pyrroline-5-carboxylate reductase, EC 1.5.1.2
   H+ + NADPH + L-DELTA1-PYRROLINE-5-CARBOXYLATE_c → NADP + L-Proline  (cytoplasm)
   Genes: Zm00001d043756 or Zm00001d042117

Subsystem: prolinebiosynthesisIII